A KEGG organism pathway
Organism: Escherichia coli DH1 (Prokaryotes > Bacteria > Enterobacteria > Escherichia)
Projected from a reference pathway through KEGG orthologs, so not all of it need apply to this organism.

Reaction sequence 1:
Step 1: D-Fructose 6-phosphate <=> D-Mannose 6-phosphate. D-Mannose 6-phosphate <=> D-Fructose 6-phosphate (R00772, EC 5.3.1.8). Catalysed by mannose-6-phosphate isomerase: manA (ECDH1ME8569_1556).
Step 2: D-Mannose 6-phosphate <=> D-Mannose 1-phosphate (R01818, EC 5.4.2.8). Catalysed by phosphomannomutase: cpsG (ECDH1ME8569_1985).
Step 3: D-Mannose 1-phosphate => GDP-mannose. GTP + D-Mannose 1-phosphate <=> Diphosphate + GDP-mannose (R00885, EC 2.7.7.13). Catalysed by mannose-1-phosphate guanylyltransferase: cpsB (ECDH1ME8569_1986).

Reaction sequence 2:
Step 1: GDP-mannose => GDP-4-dehydro-6-deoxy-D-mannose. GDP-mannose <=> GDP-4-dehydro-6-deoxy-D-mannose + H2O (R00888, EC 4.2.1.47). Catalysed by GDPmannose 4,6-dehydratase: gmd (ECDH1ME8569_1990).
Step 2: GDP-4-dehydro-6-deoxy-D-mannose => GDP-L-fucose. GDP-L-fucose + NADP+ <=> GDP-4-dehydro-6-deoxy-D-mannose + NADPH + H+ (R05692, EC 1.1.1.271). Catalysed by GDP-L-fucose synthase: fcl (ECDH1ME8569_1989).

Further reactions:
- D-Fructose => D-Fructose 6-phosphate. ATP + D-Fructose <=> ADP + D-Fructose 6-phosphate (R00760, EC 2.7.1.4). Catalysed by fructokinase: mak (ECDH1ME8569_0380).
- D-Fructose 6-phosphate => D-Fructose 1,6-bisphosphate. ATP + D-Fructose 6-phosphate <=> ADP + D-Fructose 1,6-bisphosphate (R00756, EC 2.7.1.11). Catalysed by 6-phosphofructokinase 1: pfkA (ECDH1ME8569_3785); 6-phosphofructokinase 2: pfkB (ECDH1ME8569_1667).
- D-Fructose 1,6-bisphosphate => D-Fructose 6-phosphate. D-Fructose 1,6-bisphosphate + H2O <=> D-Fructose 6-phosphate + Orthophosphate (R00762, EC 3.1.3.11). Catalysed by fructose-1,6-bisphosphatase II: glpX (ECDH1ME8569_3794), yggF (ECDH1ME8569_2831); fructose-1,6-bisphosphatase I: fbp (ECDH1ME8569_4088).
- D-Fructose 1,6-bisphosphate <=> D-Glyceraldehyde 3-phosphate. D-Fructose 1,6-bisphosphate <=> Glycerone phosphate + D-Glyceraldehyde 3-phosphate (R01068, EC 4.1.2.13). Catalysed by fructose-bisphosphate aldolase, class II: fbaA (ECDH1ME8569_2826); fructose-bisphosphate aldolase, class I: fbaB (ECDH1ME8569_2031).
- D-Glyceraldehyde 3-phosphate <=> Glycerone phosphate (R01015, EC 5.3.1.1). Catalysed by triosephosphate isomerase (TIM): tpiA (ECDH1ME8569_3788).
- D-Fructose 1-phosphate <=> Glycerone phosphate + D-Glyceraldehyde (R02568, EC 4.1.2.13). Catalysed by fructose-bisphosphate aldolase, class II: fbaA; fructose-bisphosphate aldolase, class I: fbaB.
- D-Fructose 1-phosphate => D-Fructose 1,6-bisphosphate. ATP + D-Fructose 1-phosphate <=> ADP + D-Fructose 1,6-bisphosphate (R13203, EC 2.7.1.56). Catalysed by 1-phosphofructokinase: fruK (ECDH1ME8569_2104).
- D-Fructose => D-Fructose 1-phosphate. Protein N(pi)-phospho-L-histidine + D-Fructose <=> Protein histidine + D-Fructose 1-phosphate (R03232, EC 2.7.1.202). Catalysed by fructose PTS system EIIBC or EIIC component: fruA (ECDH1ME8569_2103).
- D-Mannose => D-Mannose 6-phosphate. Protein N(pi)-phospho-L-histidine + D-Mannose <=> Protein histidine + D-Mannose 6-phosphate (R02630, EC 2.7.1.191). Catalysed by mannose PTS system EIIAB component: manX (ECDH1ME8569_1762); mannose PTS system EIIC component: manY (ECDH1ME8569_1763); mannose PTS system EIID component: manZ (ECDH1ME8569_1764).
- 2-(alpha-D-Mannosyl)-3-phosphoglycerate => 2-O-(alpha-D-Mannosyl)-D-glycerate. 2-(alpha-D-Mannosyl)-3-phosphoglycerate + H2O <=> 2-O-(alpha-D-Mannosyl)-D-glycerate + Orthophosphate (R05790, EC 3.1.3.70). Catalysed by mannosyl-3-phosphoglycerate phosphatase: yedP (ECDH1ME8569_1894).
- L-Rhamnose <=> L-Rhamnulose (R02437, EC 5.3.1.14). Catalysed by L-rhamnose isomerase: rhaA (ECDH1ME8569_3773).
- L-Rhamnulose => L-Rhamnulose 1-phosphate. ATP + L-Rhamnulose <=> ADP + L-Rhamnulose 1-phosphate (R03014, EC 2.7.1.5). Catalysed by rhamnulokinase: rhaB (ECDH1ME8569_3774).
- L-Rhamnulose 1-phosphate => (S)-Lactaldehyde + Glycerone phosphate. L-Rhamnulose 1-phosphate <=> Glycerone phosphate + (S)-Lactaldehyde (R02263, EC 4.1.2.19). Catalysed by rhamnulose-1-phosphate aldolase: rhaD (ECDH1ME8569_3772).
- L-Rhamnonate => 2-Dehydro-3-deoxy-L-rhamnonate. L-Rhamnonate <=> 2-Dehydro-3-deoxy-L-rhamnonate + H2O (R03774, EC 4.2.1.90). Catalysed by L-rhamnonate dehydratase: yfaW (ECDH1ME8569_2183).
- 2-Dehydro-3-deoxy-L-rhamnonate => (S)-Lactaldehyde. 2-Dehydro-3-deoxy-L-rhamnonate <=> (S)-Lactaldehyde + Pyruvate (R02261, EC 4.1.2.53). Catalysed by 2-dehydro-3-deoxy-L-rhamnonate aldolase: yfaU (ECDH1ME8569_2181).
- D-Sorbitol <=> D-Fructose. D-Sorbitol + NAD+ <=> D-Fructose + NADH + H+ (R00875, EC 1.1.1.14). Catalysed by L-iditol 2-dehydrogenase: ydjJ (ECDH1ME8569_1718).
- alpha-D-Glucose <=> D-Fructose (R00878, EC 5.3.1.5). Catalysed by xylose isomerase: xylA (ECDH1ME8569_3446).
- D-Sorbitol => Sorbitol 6-phosphate. Protein N(pi)-phospho-L-histidine + D-Sorbitol <=> Protein histidine + Sorbitol 6-phosphate (R05820, EC 2.7.1.198). Catalysed by glucitol/sorbitol PTS system EIIA component: srlB (ECDH1ME8569_2614); glucitol/sorbitol PTS system EIIB component: srlE (ECDH1ME8569_2613); glucitol/sorbitol PTS system EIIC component: srlA (ECDH1ME8569_2612).
- Sorbitol 6-phosphate <=> Sorbose 1-phosphate. Sorbitol 6-phosphate + NADP+ <=> Sorbose 1-phosphate + NADPH + H+ (R03234, EC 1.1.1.-). Catalysed by L-sorbose 1-phosphate reductase: yggP (ECDH1ME8569_2832).
- Sorbitol 6-phosphate <=> D-Fructose 6-phosphate. Sorbitol 6-phosphate + NAD+ <=> D-Fructose 6-phosphate + NADH + H+ (R07133, EC 1.1.1.140). Catalysed by sorbitol-6-phosphate 2-dehydrogenase: srlD (ECDH1ME8569_2615).
- L-Fucose <=> L-Fuculose (R03163, EC 5.3.1.25, 5.3.1.3). Catalysed by L-fucose/D-arabinose isomerase: fucI (ECDH1ME8569_2712).
- L-Fuculose => L-Fuculose 1-phosphate. ATP + L-Fuculose <=> ADP + L-Fuculose 1-phosphate (R03241, EC 2.7.1.51). Catalysed by L-fuculokinase: fucK (ECDH1ME8569_2713).
- L-Fuculose 1-phosphate => (S)-Lactaldehyde + Glycerone phosphate. L-Fuculose 1-phosphate <=> Glycerone phosphate + (S)-Lactaldehyde (R02262, EC 4.1.2.17). Catalysed by L-fuculose-phosphate aldolase: fucA (ECDH1ME8569_2710).
- D-Allose => D-Allose 6-phosphate. ATP + D-Allose <=> ADP + D-Allose 6-phosphate (R03576, EC 2.7.1.55). Catalysed by allose kinase: alsK (ECDH1ME8569_3943).
- D-Allose 6-phosphate <=> D-Allulose 6-phosphate (R09030, EC 5.3.1.6). Catalysed by ribose 5-phosphate isomerase B: rpiB (ECDH1ME8569_3949).
- D-Allulose 6-phosphate <=> D-Fructose 6-phosphate (R09031, EC 5.1.3.-). Catalysed by D-allulose-6-phosphate 3-epimerase: alsE (ECDH1ME8569_3944).
- D-Mannitol 1-phosphate <=> D-Fructose 6-phosphate. D-Mannitol 1-phosphate + NAD+ <=> D-Fructose 6-phosphate + NADH + H+ (R00758, EC 1.1.1.17). Catalysed by mannitol-1-phosphate 5-dehydrogenase: mtlD (ECDH1ME8569_3484).
- D-Mannitol 1-phosphate <=> Mannitol. D-Mannitol 1-phosphate + H2O <=> Mannitol + Orthophosphate (R02167, EC 3.1.3.22). Catalysed by mannitol-1-/sugar-/sorbitol-6-phosphatase: yfbT (ECDH1ME8569_2230); mannitol-1-/sugar-/sorbitol-6-/2-deoxyglucose-6-phosphatase: yniC (ECDH1ME8569_1671).
- Mannitol => D-Mannitol 1-phosphate. Protein N(pi)-phospho-L-histidine + Mannitol <=> Protein histidine + D-Mannitol 1-phosphate (R02704, EC 2.7.1.197). Catalysed by mannitol PTS system EIIA component: cmtB (ECDH1ME8569_2834); mannitol PTS system EIICBA or EIICB component: cmtA (ECDH1ME8569_2833), mtlA (ECDH1ME8569_3483).

Name of this pathway: Fructose and mannose metabolism - Escherichia coli DH1
KEGG pathway edj00051
Class: Metabolism > Carbohydrate metabolism

Modules complete in this genome:
- GDP-L-Fuc biosynthesis, GDP-Man => GDP-L-Fuc (M01016)
- GDP-Man biosynthesis, Fru-6P => GDP-Man (M01000)
